AGORA2 Providencia alcalifaciens DSM 30120: Reactions with no subsystem
Organism: Providencia alcalifaciens DSM 30120
1 reaction.

1. biomass525
   0.0078094 acyl carrier protein + 0.092476 Peptidoglycan polymer (n subunits) + 0.50006 L-alanine + 0.0078094 S-Adenosyl-L-methionine + 0.28827 L-arginine + 0.23468 L-asparagine + 0.23468 L-aspartate + 40.1701 ATP + 0.0078094 calcium(2+) + 0.0078094 Chloride + 0.0078094 Coenzyme A + 0.0078094 Co2+ + 0.025039 core oligosaccharide lipid A + 0.12988 CTP + 0.0078094 Cu2+ + 0.08898 L-cysteine + 0.011747 dATP + 0.011747 dCTP + 0.011747 dGTP + DNA replication + 0.011747 dTTP + 0.0078094 Flavin adenine dinucleotide oxidized + 0.0078094 Fe2+ + 0.0078094 Fe3+ + 0.25601 L-glutamine + 0.25601 L-glutamate + 0.5958 Glycine + 0.2091 GTP + 34.7965 Water + 0.092623 L-histidine + 0.28255 L-isoleucine + 0.0078094 potassium + 0.02504 KDO(2)-lipid IV(A) with laurate + 0.43866 L-leucine + 0.33355 L-lysine + 0.14934 L-methionine + 0.0078094 magnesium + 0.0078094 Mn2+ + 0.0078094 Nicotinamide adenine dinucleotide + 0.0078094 Nicotinamide adenine dinucleotide phosphate + 0.18056 L-phenylalanine + 0.21543 L-proline + Protein biosynthesis + 0.0078094 Pyridoxal 5-phosphate + 0.0078094 Riboflavin + RNA transcription + 0.2097 L-serine + 0.0078094 sulfate + 0.24665 L-threonine + 0.055157 L-tryptophan + 0.13425 L-tyrosine + 0.092476 Undecaprenyl diphosphate + 0.14027 UTP + 0.4116 L-valine + 0.0078094 Zinc → 0.092476 Peptidoglycan polymer (n-1 subunits) + 40 ADP + 0.0078094 apoprotein + Produced biomass + 40 proton + 39.9922 hydrogenphosphate + 0.6024 Diphosphate  (cytoplasm)